A KEGG organism pathway
Organism: Levilactobacillus brevis KB290 (Prokaryotes > Bacteria > Bacilli > Levilactobacillus)
The steps and any description are KEGG's general ones. This genome's genes are matched to them by orthology.
Only part of this genome's gene assignments is listed here.

## Reactions
* 4-Methylbenzyl alcohol => p-Tolualdehyde. 4-Methylbenzyl alcohol + NAD+ <=> p-Tolualdehyde + NADH + H+ (R05282, EC 1.1.1.90). Catalysed by aryl-alcohol dehydrogenase: LVISKB_1060.
* 2-Methylbenzyl alcohol => 2-Methylbenzaldehyde. 2-Methylbenzyl alcohol + NAD+ <=> 2-Methylbenzaldehyde + NADH + H+ (R05348, EC 1.1.1.90). Catalysed by aryl-alcohol dehydrogenase: LVISKB_1060.
* 3-Methylbenzyl alcohol => 3-Methylbenzaldehyde. 3-Methylbenzyl alcohol + NAD+ <=> 3-Methylbenzaldehyde + NADH + H+ (R05347, EC 1.1.1.90). Catalysed by aryl-alcohol dehydrogenase: LVISKB_1060.

This pathway is Xylene degradation - Levilactobacillus brevis KB290.
KEGG pathway lbk00622
Class: Metabolism > Xenobiotics biodegradation and metabolism
